# Metabolic pathways - Litchfieldia suaedae (part 5 of 7)
KEGG pathway csua01100
Organism: Litchfieldia suaedae (Prokaryotes > Bacteria > Bacilli > Litchfieldia)
The steps and any description are KEGG's general ones. This genome's genes are matched to them by orthology.

Further reactions:
- Nitrite <=> Nitric oxide. Nitric oxide + H2O + Oxidized azurin <=> Nitrite + Reduced azurin + H+ (R00785, EC 1.7.2.1). Catalysed by nitrite reductase (NO-forming): IM538_19250.
- 2,3,4,5-Tetrahydrodipicolinate <=> LL-2,6-Diaminoheptanedioate. LL-2,6-Diaminoheptanedioate + 2-Oxoglutarate <=> 2,3,4,5-Tetrahydrodipicolinate + L-Glutamate + H2O (R07613, EC 2.6.1.83). Catalysed by LL-diaminopimelate aminotransferase: IM538_14270.
- Acetate <=> Acetyl-CoA. ATP + Acetate + CoA <=> AMP + Diphosphate + Acetyl-CoA (R00235, EC 6.2.1.1). Catalysed by acetyl-CoA synthetase: IM538_18855, acsA (IM538_18920).
- 5,10-Methylenetetrahydrofolate <=> 5-Methyltetrahydrofolate. 5-Methyltetrahydrofolate + NAD+ <=> 5,10-Methylenetetrahydrofolate + NADH + H+ (R07168, EC 1.5.1.54). Catalysed by methionine synthase / methylenetetrahydrofolate reductase (NADH): IM538_05125.
- 2-Oxo-3-hydroxy-4-phosphobutanoate <=> O-Phospho-4-hydroxy-L-threonine. O-Phospho-4-hydroxy-L-threonine + 2-Oxoglutarate <=> 2-Oxo-3-hydroxy-4-phosphobutanoate + L-Glutamate (R05085, EC 2.6.1.52). Catalysed by phosphoserine aminotransferase: serC.
- D-Galactonate <=> 2-Dehydro-3-deoxy-D-galactonate. D-Galactonate <=> 2-Dehydro-3-deoxy-D-galactonate + H2O (R03033, EC 4.2.1.6). Catalysed by galactonate dehydratase: dgoD (IM538_03615).
- Adenosine <=> Inosine. Adenosine + H2O <=> Inosine + Ammonia (R01560, EC 3.5.4.4). Catalysed by purine-nucleoside/S-methyl-5'-thioadenosine phosphorylase / adenosine deaminase: pgeF.
- Inosine <=> Hypoxanthine. Inosine + Orthophosphate <=> Hypoxanthine + alpha-D-Ribose 1-phosphate (R01863, EC 2.4.2.1). Catalysed by purine-nucleoside phosphorylase: IM538_16170; purine-nucleoside phosphorylase: deoD; purine-nucleoside/S-methyl-5'-thioadenosine phosphorylase / adenosine deaminase: pgeF.
- Thiamin monophosphate <=> Thiamine. Thiamin monophosphate + H2O <=> Thiamine + Orthophosphate (R02135, EC 3.1.3.100). Catalysed by ribosome biogenesis GTPase / thiamine phosphate phosphatase: rsgA (IM538_10610), rsgA (IM538_12035), rsgA (IM538_14970).
- UDP-N-acetyl-alpha-D-glucosamine <=> UDP-2-acetamido-2,6-dideoxy-beta-L-arabino-hexos-4-ulose. UDP-N-acetyl-alpha-D-glucosamine <=> UDP-2-acetamido-2,6-dideoxy-beta-L-arabino-hexos-4-ulose + H2O (R09697, EC 4.2.1.115). Catalysed by UDP-N-acetylglucosamine 4,6-dehydratase: IM538_21590.
- UDP-N-acetyl-alpha-D-glucosamine <=> UDP-2-acetamido-4-dehydro-2,6-dideoxyglucose. UDP-N-acetyl-alpha-D-glucosamine <=> UDP-2-acetamido-4-dehydro-2,6-dideoxyglucose + H2O (R10266, EC 4.2.1.135). Catalysed by UDP-N-acetylglucosamine 4,6-dehydratase: IM538_17005, IM538_21630.
- 2-trans,6-trans-Farnesal <=> Farnesoic acid. 2-trans,6-trans-Farnesal + NAD+ + H2O <=> Farnesoic acid + NADH + H+ (R08146, EC 1.2.1.3). Catalysed by aldehyde dehydrogenase (NAD+): IM538_02505, IM538_12555, IM538_13640.
- Dethiobiotin <=> Biotin. Dethiobiotin + Sulfur donor + 2 S-Adenosyl-L-methionine + 2 e- + 2 H+ <=> Biotin + 2 L-Methionine + 2 5'-Deoxyadenosine (R01078, EC 2.8.1.6). Catalysed by biotin synthase: bioB (IM538_14890).
- 7,8-Dihydroneopterin 3'-triphosphate <=> 6-Pyruvoyltetrahydropterin. 7,8-Dihydroneopterin 3'-triphosphate <=> 6-Pyruvoyltetrahydropterin + Triphosphate (R04286, EC 4.2.3.12). Catalysed by 6-pyruvoyltetrahydropterin/6-carboxytetrahydropterin synthase: queD.
- Ammonia <=> L-Glutamine. ATP + L-Glutamate + Ammonia <=> ADP + Orthophosphate + L-Glutamine (R00253, EC 6.3.1.2). Catalysed by glutamine synthetase: glnA (IM538_11305).
- N-Acetylornithine <=> L-Ornithine. N-Acetylornithine + H2O <=> Acetate + L-Ornithine (R00669, EC 3.5.1.16). Catalysed by acetylornithine deacetylase: IM538_14855.
- L-Arginine <=> L-Ornithine + Urea. L-Arginine + H2O <=> L-Ornithine + Urea (R00551, EC 3.5.3.1). Catalysed by arginase: rocF (IM538_01030).
- 3-(4-Hydroxyphenyl)pyruvate <=> Homogentisate. 3-(4-Hydroxyphenyl)pyruvate + Oxygen <=> Homogentisate + CO2 (R02521, EC 1.13.11.27). Catalysed by 4-hydroxyphenylpyruvate dioxygenase: hppD (IM538_12485).
- Homogentisate <=> 4-Maleylacetoacetate. Homogentisate + Oxygen <=> 4-Maleylacetoacetate (R02519, EC 1.13.11.5). Catalysed by homogentisate 1,2-dioxygenase: IM538_12465.
- Propanoyl-CoA <=> Propenoyl-CoA. Electron-transferring flavoprotein + Propanoyl-CoA <=> Reduced electron-transferring flavoprotein + Propenoyl-CoA (R04432, EC 1.3.8.1). Catalysed by butyryl-CoA dehydrogenase: IM538_22760.
- 3-Oxopropanoate <=> Acetyl-CoA. 3-Oxopropanoate + CoA + NAD+ <=> Acetyl-CoA + CO2 + NADH + H+ (R00705, EC 1.2.1.18, 1.2.1.27). Catalysed by malonate-semialdehyde dehydrogenase (acetylating) / methylmalonate-semialdehyde dehydrogenase: IM538_12220.
- 3-Oxopropanoate <=> Acetyl-CoA. 3-Oxopropanoate + CoA + NADP+ <=> Acetyl-CoA + CO2 + NADPH + H+ (R00706, EC 1.2.1.18). Catalysed by malonate-semialdehyde dehydrogenase (acetylating) / methylmalonate-semialdehyde dehydrogenase: IM538_12220.
- Acetoacetate <=> (R)-3-Hydroxybutanoate. (R)-3-Hydroxybutanoate + NAD+ <=> Acetoacetate + NADH + H+ (R01361, EC 1.1.1.30). Catalysed by 3-hydroxybutyrate dehydrogenase: IM538_19275.
- L-Serine <=> Pyruvate. L-Serine <=> Pyruvate + Ammonia (R00220, EC 4.3.1.17). Catalysed by L-serine dehydratase: sdaAB (IM538_10640), sdaAA (IM538_10645).
- 3-Aminopropanal <=> beta-Alanine. 3-Aminopropanal + NAD+ + H2O <=> beta-Alanine + NADH + H+ (R00904, EC 1.2.1.3). Catalysed by aldehyde dehydrogenase (NAD+): IM538_02505, IM538_12555, IM538_13640.
- Decaprenol phosphate + UDP-N-acetyl-D-glucosamine <=> GlcNAc-pyrophosphoryldecaprenol. UDP-N-acetyl-D-glucosamine + Decaprenol phosphate <=> UMP + GlcNAc-pyrophosphoryldecaprenol (R12075, EC 2.7.8.35). Catalysed by UDP-GlcNAc:undecaprenyl-phosphate/decaprenyl-phosphate GlcNAc-1-phosphate transferase: IM538_21400.
- 1D-myo-Inositol 3-phosphate <=> myo-Inositol. 1D-myo-Inositol 3-phosphate + H2O <=> myo-Inositol + Orthophosphate (R01187, EC 3.1.3.25). Catalysed by myo-inositol-1(or 4)-monophosphatase: IM538_06200, IM538_10065, IM538_12085.
- N4-Acetylaminobutanal <=> 4-Acetamidobutanoate. N4-Acetylaminobutanal + NAD+ + H2O <=> 4-Acetamidobutanoate + NADH + H+ (R05050, EC 1.2.1.3). Catalysed by aldehyde dehydrogenase (NAD+): IM538_02505, IM538_12555, IM538_13640.
- UDP-alpha-D-galactose <=> UDP-glucose. UDP-glucose <=> UDP-alpha-D-galactose (R00291, EC 5.1.3.2). Catalysed by UDP-glucose 4-epimerase: galE (IM538_16990), galE (IM538_21945).
- 1-Acyl-sn-glycerol 3-phosphate <=> Phosphatidate. Phosphatidate + CoA <=> 1-Acyl-sn-glycerol 3-phosphate + Acyl-CoA (R02241, EC 2.3.1.51). Catalysed by 1-acyl-sn-glycerol-3-phosphate acyltransferase: IM538_15100, IM538_15855.
- dTDP-4-oxo-6-deoxy-D-glucose <=> dTDP-4-amino-4,6-dideoxy-D-glucose. dTDP-4-amino-4,6-dideoxy-D-glucose + 2-Oxoglutarate <=> dTDP-4-oxo-6-deoxy-D-glucose + L-Glutamate (R02773, EC 2.6.1.33). Catalysed by dTDP-4-amino-4,6-dideoxy-D-glucose/dTDP-4-amino-2,4-dideoxy-beta-L-xylose transaminase: IM538_21580, IM538_21585.
- [Lipoyl-carrier protein E2]-N6-octanoyl-L-lysine <=> Enzyme N6-(dihydrolipoyl)lysine. [Lipoyl-carrier protein E2]-N6-octanoyl-L-lysine + [Fe-S] cluster scaffold protein carrying a [4Fe-4S]2+ cluster + 2 S-Adenosyl-L-methionine + 2 Reduced [2Fe-2S] ferredoxin + 8 H+ <=> Enzyme N6-(dihydrolipoyl)lysine + [Fe-S] cluster scaffold protein + 2 Hydrogen sulfide + 4 Fe2+ + 2 L-Methionine + 2 5'-Deoxyadenosine + 2 Oxidized [2Fe-2S] ferredoxin (R12423, EC 2.8.1.8). Catalysed by lipoyl synthase: lipA.
- 2,5-Dioxopentanoate <=> 2-Oxoglutarate. 2,5-Dioxopentanoate + NADP+ + H2O <=> 2-Oxoglutarate + NADPH + H+ (R00264, EC 1.2.1.3). Catalysed by aldehyde dehydrogenase (NAD+): IM538_02505, IM538_12555, IM538_13640.
- 1,6-Anhydro-N-acetyl-beta-muramate <=> N-Acetylmuramic acid 6-phosphate. ATP + 1,6-Anhydro-N-acetyl-beta-muramate + H2O <=> ADP + N-Acetylmuramic acid 6-phosphate (R12755, EC 2.7.1.170). Catalysed by anhydro-N-acetylmuramic acid kinase: IM538_02395.
- Succinate semialdehyde <=> Succinate. Succinate semialdehyde + NAD+ + H2O <=> Succinate + NADH + H+ (R00713, EC 1.2.1.16). Catalysed by succinate-semialdehyde dehydrogenase / glutarate-semialdehyde dehydrogenase: IM538_23080.
- Succinate semialdehyde <=> Succinate. Succinate semialdehyde + NADP+ + H2O <=> Succinate + NADPH + H+ (R00714, EC 1.2.1.16, 1.2.1.79). Catalysed by succinate-semialdehyde dehydrogenase / glutarate-semialdehyde dehydrogenase: IM538_23080.
- alpha-D-Glucose 6-phosphate <=> D-Glucose 1-phosphate. D-Glucose 1-phosphate <=> alpha-D-Glucose 6-phosphate (R00959, EC 5.4.2.2). Catalysed by phosphoglucomutase: IM538_03780.
- Fe-coproporphyrin III <=> Heme. Fe-coproporphyrin III + 2 S-Adenosyl-L-methionine <=> Heme + 2 CO2 + 2 5'-Deoxyadenosine + 2 L-Methionine (R12002, EC 1.3.98.6). Catalysed by AdoMet-dependent heme synthase: IM538_05220.
- L-Ornithine <=> D-Ornithine (R00672, EC 5.1.1.10). Catalysed by amino-acid racemase: IM538_19385.
- L-Arogenate <=> L-Phenylalanine. L-Arogenate <=> L-Phenylalanine + H2O + CO2 (R00691, EC 4.2.1.51). Catalysed by prephenate dehydratase: pheA.
- L-Glutamate 5-semialdehyde <=> L-Glutamate. L-Glutamate 5-semialdehyde + NADP+ + H2O <=> L-Glutamate + NADPH + H+ (R13148, EC 1.2.1.88). Catalysed by 1-pyrroline-5-carboxylate dehydrogenase: pruA (IM538_01565).
- Hexadecanoic acid <=> Palmitoyl-CoA. ATP + Hexadecanoic acid + CoA <=> AMP + Palmitoyl-CoA + Diphosphate (R01280, EC 6.2.1.3). Catalysed by long-chain-fatty-acid---CoA ligase: IM538_04730, IM538_09675, IM538_12400, IM538_18345.
- Ubiquinone + NADH + H+ => Ubiquinol + NAD+. Ubiquinone + NADH + H+ + 4 H+ <=> Ubiquinol + NAD+ + 4 H+ (R11945, EC 7.1.1.2). Catalysed by NADH-quinone oxidoreductase subunit A: IM538_22530; NADH-quinone oxidoreductase subunit B: IM538_22525; NADH-quinone oxidoreductase subunit C: IM538_22520; NADH-quinone oxidoreductase subunit D: IM538_22515; NADH-quinone oxidoreductase subunit H: nuoH (IM538_22510); NADH-quinone oxidoreductase subunit I: nuoI (IM538_22505); NADH-quinone oxidoreductase subunit J: IM538_22500; NADH-quinone oxidoreductase subunit K: nuoK (IM538_22495); NADH-quinone oxidoreductase subunit L: nuoL (IM538_22490); NADH-quinone oxidoreductase subunit M: IM538_22485; NADH-quinone oxidoreductase subunit N: IM538_07650, nuoN (IM538_22480).
- D-Ribose 5-phosphate <=> 5-Phospho-alpha-D-ribose 1-diphosphate. ATP + D-Ribose 5-phosphate <=> AMP + 5-Phospho-alpha-D-ribose 1-diphosphate (R01049, EC 2.7.6.1). Catalysed by ribose-phosphate pyrophosphokinase: IM538_00320.
- D-Ribose 5-phosphate + D-Glyceraldehyde 3-phosphate + L-Glutamine <=> Pyridoxal phosphate. D-Ribose 5-phosphate + D-Glyceraldehyde 3-phosphate + L-Glutamine <=> Pyridoxal phosphate + L-Glutamate + 3 H2O + Orthophosphate (R10089, EC 4.3.3.6). Catalysed by pyridoxal 5'-phosphate synthase pdxS subunit: pdxS (IM538_00090); pyridoxal 5'-phosphate synthase pdxT subunit: pdxT (IM538_00095).
- 2-Oxoadipate <=> Glutaryl-CoA. 2-Oxoadipate + CoA + NAD+ <=> Glutaryl-CoA + CO2 + NADH + H+ (R01933, EC 1.2.1.-). Catalysed by dihydrolipoyl dehydrogenase: lpdA; 2-oxoglutarate dehydrogenase E2 component (dihydrolipoamide succinyltransferase): odhB.
- Malonyl-[acyl-carrier protein] + Hexadecanoyl-[acp] <=> 3-Oxostearoyl-[acp]. Hexadecanoyl-[acp] + Malonyl-[acyl-carrier protein] <=> 3-Oxostearoyl-[acp] + Acyl-carrier protein + CO2 (R07762, EC 2.3.1.179). Catalysed by 3-oxoacyl-[acyl-carrier-protein] synthase II: fabF.
- 3-Oxostearoyl-[acp] <=> (3R)-3-Hydroxyoctadecanoyl-[acyl-carrier protein]. 3-Oxostearoyl-[acp] + NADPH + H+ <=> (3R)-3-Hydroxyoctadecanoyl-[acyl-carrier protein] + NADP+ (R07763, EC 1.1.1.100). Catalysed by 3-oxoacyl-[acyl-carrier protein] reductase: IM538_01985, fabG, IM538_09580, IM538_09635, IM538_11170.
- (3R)-3-Hydroxyoctadecanoyl-[acyl-carrier protein] <=> (2E)-Octadecenoyl-[acp]. (3R)-3-Hydroxyoctadecanoyl-[acyl-carrier protein] <=> (2E)-Octadecenoyl-[acp] + H2O (R07764, EC 2.3.1.-, 4.2.1.-). Catalysed by 3-hydroxyacyl-[acyl-carrier-protein] dehydratase: fabZ.
- (2E)-Octadecenoyl-[acp] <=> Octadecanoyl-[acyl-carrier protein]. (2E)-Octadecenoyl-[acp] + NADH + H+ <=> Octadecanoyl-[acyl-carrier protein] + NAD+ (R07765, EC 1.3.1.9). Catalysed by enoyl-[acyl-carrier protein] reductase I: fabI; enoyl-[acyl-carrier protein] reductase II: IM538_12535.
- Retinol <=> Retinal. Retinol + NAD+ <=> Retinal + NADH + H+ (R02124, EC 1.1.1.1). Catalysed by S-(hydroxymethyl)glutathione dehydrogenase / alcohol dehydrogenase: IM538_04670, IM538_20575.
- CoA <=> Acyl-carrier protein. CoA + Apo-[acyl-carrier protein] <=> Adenosine 3',5'-bisphosphate + Acyl-carrier protein (R01625, EC 2.7.8.7). Catalysed by holo-[acyl-carrier protein] synthase: IM538_01175.
- Butanoyl-CoA <=> Acetoacetyl-CoA. Butanoyl-CoA + Acetoacetate <=> Butanoic acid + Acetoacetyl-CoA (R01365, EC 2.8.3.9). Catalysed by acetate CoA/acetoacetate CoA-transferase alpha subunit: IM538_14865; acetate CoA/acetoacetate CoA-transferase beta subunit: IM538_14860.
- Acetoacetyl-CoA <=> Acetoacetate. Succinyl-CoA + Acetoacetate <=> Succinate + Acetoacetyl-CoA (R00410, EC 2.8.3.5). Catalysed by 3-oxoacid CoA-transferase subunit A: IM538_16240, IM538_19290; 3-oxoacid CoA-transferase subunit B: IM538_16235, IM538_19285.
- Acetoacetyl-CoA <=> Acetoacetate. Acetoacetyl-CoA + Acetate <=> Acetoacetate + Acetyl-CoA (R01359, EC 2.8.3.8). Catalysed by acetate CoA/acetoacetate CoA-transferase alpha subunit: IM538_14865; acetate CoA/acetoacetate CoA-transferase beta subunit: IM538_14860.
- Acetoacetyl-CoA <=> (S)-3-Hydroxybutanoyl-CoA. (S)-3-Hydroxybutanoyl-CoA + NADP+ <=> Acetoacetyl-CoA + NADPH + H+ (R01976, EC 1.1.1.157). Catalysed by 3-hydroxybutyryl-CoA dehydrogenase: IM538_04450, IM538_12550, IM538_22770, IM538_22935.
- Propanoyl-CoA <=> Propanoyl phosphate. Propanoyl-CoA + Orthophosphate <=> Propanoyl phosphate + CoA (R00921, EC 2.3.1.8). Catalysed by phosphate acetyltransferase: pta.
- Propanoyl-CoA <=> 2-Methylacetoacetyl-CoA. Propanoyl-CoA + Acetyl-CoA <=> CoA + 2-Methylacetoacetyl-CoA (R00927, EC 2.3.1.16). Catalysed by acetyl-CoA acyltransferase: IM538_04455, IM538_20420.
- Propanoyl-CoA <=> Enzyme N6-(S-propyldihydrolipoyl)lysine. Propanoyl-CoA + Enzyme N6-(dihydrolipoyl)lysine <=> CoA + Enzyme N6-(S-propyldihydrolipoyl)lysine (R10998, EC 2.3.1.168). Catalysed by 2-oxoisovalerate dehydrogenase E2 component (dihydrolipoyl transacylase): IM538_16450.
- Fumarate <=> L-Aspartate. L-Aspartate <=> Fumarate + Ammonia (R00490, EC 4.3.1.1). Catalysed by aspartate ammonia-lyase: aspA (IM538_11795).
- L-Glutamate <=> L-Glutamine. L-Glutamine + H2O <=> L-Glutamate + Ammonia (R00256, EC 3.5.1.2, 6.3.5.5). Catalysed by glutaminase: glsA (IM538_02525); carbamoyl-phosphate synthase large subunit: carB; carbamoyl-phosphate synthase small subunit: carA; phosphoribosylformylglycinamidine synthase subunit PurQ / glutaminase: purQ.
- 2-Oxoglutaramate <=> 2-Oxoglutarate. 2-Oxoglutaramate + H2O <=> 2-Oxoglutarate + Ammonia (R00269, EC 3.5.1.3). Catalysed by omega-amidase: IM538_06105.
- L-Glutamate <=> D-Glutamate (R00260, EC 5.1.1.3). Catalysed by glutamate racemase: racE (IM538_18270).
- 2-Oxoglutarate <=> L-Glutamate. 2 L-Glutamate + NADP+ <=> L-Glutamine + 2-Oxoglutarate + NADPH + H+ (R00114, EC 1.4.1.13). Catalysed by glutamate synthase (NADPH) large chain: IM538_02725.
- L-Glutamate <=> (S)-1-Pyrroline-5-carboxylate. (S)-1-Pyrroline-5-carboxylate + NAD+ + 2 H2O <=> L-Glutamate + NADH + H+ (R00707, EC 1.2.1.88). Catalysed by 1-pyrroline-5-carboxylate dehydrogenase: pruA.
- 2-Oxoglutarate <=> L-Glutamate. L-Glutamate + NAD+ + H2O <=> 2-Oxoglutarate + Ammonia + NADH + H+ (R00243, EC 1.4.1.2, 1.4.1.3). Catalysed by glutamate dehydrogenase: IM538_15900; glutamate dehydrogenase (NAD(P)+): IM538_01875.
- (4R)-4-Hydroxy-2-oxoglutarate <=> L-erythro-4-Hydroxyglutamate. L-erythro-4-Hydroxyglutamate + 2-Oxoglutarate <=> (4R)-4-Hydroxy-2-oxoglutarate + L-Glutamate (R05052, EC 2.6.1.1). Catalysed by aspartate aminotransferase: IM538_15575.
- L-erythro-4-Hydroxyglutamate <=> L-1-Pyrroline-3-hydroxy-5-carboxylate. L-1-Pyrroline-3-hydroxy-5-carboxylate + NAD+ + 2 H2O <=> L-erythro-4-Hydroxyglutamate + NADH + H+ (R04444, EC 1.2.1.88). Catalysed by 1-pyrroline-5-carboxylate dehydrogenase: pruA.
- L-erythro-4-Hydroxyglutamate <=> L-1-Pyrroline-3-hydroxy-5-carboxylate. L-1-Pyrroline-3-hydroxy-5-carboxylate + NADP+ + 2 H2O <=> L-erythro-4-Hydroxyglutamate + NADPH + H+ (R04445, EC 1.2.1.88). Catalysed by 1-pyrroline-5-carboxylate dehydrogenase: pruA.
- L-erythro-4-Hydroxyglutamate <=> L-4-Hydroxyglutamate semialdehyde. L-erythro-4-Hydroxyglutamate + NADH + H+ <=> L-4-Hydroxyglutamate semialdehyde + NAD+ + H2O (R05051, EC 1.2.1.88). Catalysed by 1-pyrroline-5-carboxylate dehydrogenase: pruA.
- (4R)-4-Hydroxy-2-oxoglutarate <=> L-erythro-4-Hydroxyglutamate. D-Aspartate + (4R)-4-Hydroxy-2-oxoglutarate <=> Oxaloacetate + L-erythro-4-Hydroxyglutamate (R05053, EC 2.6.1.21). Catalysed by D-alanine transaminase: dat (IM538_14910).
- Glyoxylate <=> Glycolate. Glycolate + Acceptor <=> Glyoxylate + Reduced acceptor (R00476, EC 1.1.99.14). Catalysed by glycolate dehydrogenase FAD-linked subunit: glcD; glycolate dehydrogenase iron-sulfur subunit: IM538_23190.
- Glycine <=> L-2-Amino-3-oxobutanoic acid. Acetyl-CoA + Glycine <=> CoA + L-2-Amino-3-oxobutanoic acid (R00371, EC 2.3.1.29). Catalysed by glycine C-acetyltransferase: IM538_11240.
- Glycine <=> L-Threonine. L-Threonine <=> Glycine + Acetaldehyde (R00751, EC 4.1.2.48). Catalysed by threonine aldolase: IM538_19505.
- L-Threonine <=> L-2-Amino-3-oxobutanoic acid. L-Threonine + NAD+ <=> L-2-Amino-3-oxobutanoic acid + NADH + H+ (R01465, EC 1.1.1.103). Catalysed by threonine 3-dehydrogenase: tdh (IM538_11235).
- Acetate <=> Acetyl adenylate. ATP + Acetate <=> Diphosphate + Acetyl adenylate (R00316, EC 6.2.1.1). Catalysed by acetyl-CoA synthetase: IM538_18855, acsA.
- Acetyl adenylate <=> Acetyl-CoA. Acetyl adenylate + CoA <=> AMP + Acetyl-CoA (R00236, EC 6.2.1.1). Catalysed by acetyl-CoA synthetase: IM538_18855, acsA.
- Acetaldehyde <=> Acetate. Acetaldehyde + NAD+ + H2O <=> Acetate + NADH + H+ (R00710, EC 1.2.1.3). Catalysed by aldehyde dehydrogenase (NAD+): IM538_02505, IM538_12555, IM538_13640.
- Acetaldehyde <=> Acetate. Acetaldehyde + NADP+ + H2O <=> Acetate + NADPH + H+ (R00711, EC 1.2.1.-). Catalysed by aldehyde dehydrogenase: IM538_14930.
- Pyruvate <=> Acetyl phosphate. Pyruvate + Orthophosphate + Oxygen <=> Acetyl phosphate + Hydrogen peroxide + CO2 (R00207, EC 1.2.3.3). Catalysed by pyruvate oxidase: IM538_14310.
- Pyruvate <=> Acetyl-CoA. Acetyl-CoA + Formate <=> CoA + Pyruvate (R00212, EC 2.3.1.54). Catalysed by formate C-acetyltransferase: pflB (IM538_22945).
- Pyruvate <=> (S)-Lactate. (S)-Lactate + NAD+ <=> Pyruvate + NADH + H+ (R00703, EC 1.1.1.27). Catalysed by L-lactate dehydrogenase: IM538_23105.
- Pyruvate <=> L-Cysteine. L-Cysteine + H2O <=> Hydrogen sulfide + Pyruvate + Ammonia (R00782, EC 4.4.1.1, 4.4.1.13). Catalysed by cysteine-S-conjugate beta-lyase: IM538_19955; cystathionine gamma-lyase / homocysteine desulfhydrase: IM538_17675.
- L-Cystine <=> Thiocysteine. L-Cystine + H2O <=> Pyruvate + Ammonia + Thiocysteine (R02408, EC 4.4.1.1, 4.4.1.13). Catalysed by cysteine-S-conjugate beta-lyase: IM538_19955; cystathionine gamma-lyase / homocysteine desulfhydrase: IM538_17675.
- L-Cysteate <=> 3-Sulfopyruvate. L-Cysteate + 2-Oxoglutarate <=> 3-Sulfopyruvate + L-Glutamate (R02433, EC 2.6.1.1). Catalysed by aspartate aminotransferase: IM538_15575.
- Pyruvate <=> D-Alanine. D-Alanine + 2-Oxoglutarate <=> Pyruvate + D-Glutamate (R01148, EC 2.6.1.21). Catalysed by D-alanine transaminase: dat.
- D-Alanine <=> D-Alanyl-D-alanine. ATP + 2 D-Alanine <=> ADP + Orthophosphate + D-Alanyl-D-alanine (R01150, EC 6.3.2.4). Catalysed by D-alanine-D-alanine ligase: IM538_01130.
- Pyruvate <=> D-Alanine. D-Amino acid + Pyruvate <=> 2-Oxo acid + D-Alanine (R01344, EC 2.6.1.21). Catalysed by D-alanine transaminase: dat.
- Pyruvate <=> Mercaptopyruvate. Mercaptopyruvate + Thioredoxin <=> Hydrogen sulfide + Pyruvate + Thioredoxin disulfide (R03105, EC 2.8.1.2). Catalysed by thiosulfate/3-mercaptopyruvate sulfurtransferase: IM538_15295.
- L-Cysteine <=> D-Cysteine (R00903, EC 5.1.1.10). Catalysed by amino-acid racemase: IM538_19385.
- 3-Sulfinylpyruvate <=> 3-Sulfino-L-alanine. 3-Sulfino-L-alanine + 2-Oxoglutarate <=> 3-Sulfinylpyruvate + L-Glutamate (R02619, EC 2.6.1.1). Catalysed by aspartate aminotransferase: IM538_15575.
- L-Cysteine + [Enzyme]-cysteine <=> [Enzyme]-S-sulfanylcysteine. [Enzyme]-cysteine + L-Cysteine <=> [Enzyme]-S-sulfanylcysteine + L-Alanine (R07460, EC 2.8.1.7). Catalysed by cysteine desulfurase: IM538_17795, IM538_17975, IM538_18870.
- Taurine <=> Sulfoacetaldehyde. Taurine + Pyruvate <=> Sulfoacetaldehyde + L-Alanine (R05652, EC 2.6.1.77). Catalysed by taurine-pyruvate aminotransferase: IM538_12215.
- Mercaptopyruvate <=> L-Cysteine. L-Cysteine + 2-Oxoglutarate <=> Mercaptopyruvate + Glutamate (R00896, EC 2.6.1.1). Catalysed by aspartate aminotransferase: IM538_15575.
- Phosphoenolpyruvate <=> Pyruvate. Nucleoside triphosphate + Pyruvate <=> NDP + Phosphoenolpyruvate (R02320, EC 2.7.1.40). Catalysed by pyruvate kinase: pyk.
- Oxaloacetate <=> L-Aspartate. L-Aspartate + H2O + Oxygen <=> Oxaloacetate + Ammonia + Hydrogen peroxide (R00357, EC 1.4.3.16). Catalysed by L-aspartate oxidase: nadB.
- Glyoxylate <=> Glycolate. Glycolate + NAD+ <=> Glyoxylate + NADH + H+ (R00717, EC 1.1.1.26). Catalysed by glyoxylate reductase: IM538_21950.
- 2-Oxoglutarate <=> Succinyl-CoA. 2-Oxoglutarate + CoA + NAD+ <=> Succinyl-CoA + CO2 + NADH + H+ (R08549, EC 1.2.1.105). Catalysed by 2-oxoglutarate dehydrogenase E1 component: IM538_07040; dihydrolipoyl dehydrogenase: lpdA; 2-oxoglutarate dehydrogenase E2 component (dihydrolipoamide succinyltransferase): odhB.
- D-Glutamate <=> D-Glutamine. D-Glutamine + H2O <=> D-Glutamate + Ammonia (R01579, EC 3.5.1.2). Catalysed by glutaminase: glsA; phosphoribosylformylglycinamidine synthase subunit PurQ / glutaminase: purQ.
- L-Glutamine <=> D-Glutamine (R00579, EC 5.1.1.10). Catalysed by amino-acid racemase: IM538_19385.
- 5'-Methylthioadenosine <=> 5'-S-Methyl-5'-thioinosine. 5'-Methylthioadenosine + H2O <=> 5'-S-Methyl-5'-thioinosine + Ammonia (R09660, EC 3.5.4.31). Catalysed by 5-methylthioadenosine/S-adenosylhomocysteine deaminase: IM538_13270.
- 2-Hydroxy-6-oxoocta-2,4,7-trienoate <=> 3-Vinylcatechol. 3-Vinylcatechol + Oxygen <=> 2-Hydroxy-6-oxoocta-2,4,7-trienoate (R05404, EC 1.13.11.2). Catalysed by catechol 2,3-dioxygenase: IM538_03095, IM538_23180.
- 2-Methylpropanoyl-CoA <=> 2-Methylprop-2-enoyl-CoA. 2-Methylpropanoyl-CoA + Acceptor <=> 2-Methylprop-2-enoyl-CoA + Reduced acceptor (R02661, EC 1.3.8.1, 1.3.8.7). Catalysed by butyryl-CoA dehydrogenase: IM538_22760; acyl-CoA dehydrogenase: IM538_04440, IM538_09660.
- 2-Methylprop-2-enoyl-CoA <=> (S)-3-Hydroxyisobutyryl-CoA. 2-Methylprop-2-enoyl-CoA + H2O <=> (S)-3-Hydroxyisobutyryl-CoA (R04224, EC 4.2.1.17). Catalysed by enoyl-CoA hydratase: IM538_12565.
- (S)-Methylmalonate semialdehyde <=> Propanoyl-CoA. (S)-Methylmalonate semialdehyde + CoA + NAD+ <=> Propanoyl-CoA + CO2 + NADH + H+ (R00935, EC 1.2.1.27). Catalysed by malonate-semialdehyde dehydrogenase (acetylating) / methylmalonate-semialdehyde dehydrogenase: IM538_12220.
- (S)-Methylmalonate semialdehyde <=> Methylmalonate. (S)-Methylmalonate semialdehyde + NAD+ + H2O <=> Methylmalonate + NADH + H+ (R03869, EC 1.2.1.3). Catalysed by aldehyde dehydrogenase (NAD+): IM538_02505, IM538_12555, IM538_13640.
- 2-Methylpropanoyl-CoA <=> [Dihydrolipoyllysine-residue (2-methylpropanoyl)transferase] S-(2-methylpropanoyl)dihydrolipoyllysine. 2-Methylpropanoyl-CoA + Enzyme N6-(dihydrolipoyl)lysine <=> CoA + [Dihydrolipoyllysine-residue (2-methylpropanoyl)transferase] S-(2-methylpropanoyl)dihydrolipoyllysine (R02662, EC 2.3.1.168). Catalysed by 2-oxoisovalerate dehydrogenase E2 component (dihydrolipoyl transacylase): IM538_16450.
- Phenylpyruvate <=> 2-Hydroxyphenylacetate. Phenylpyruvate + Oxygen <=> 2-Hydroxyphenylacetate + CO2 (R01372, EC 1.13.11.27). Catalysed by 4-hydroxyphenylpyruvate dioxygenase: hppD.
- D-Phenylalanine <=> Phenylpyruvate. D-Phenylalanine + 2-Oxoglutarate <=> Phenylpyruvate + D-Glutamate (R01582, EC 2.6.1.21). Catalysed by D-alanine transaminase: dat.
- L-Phenylalanine <=> Phenylpyruvate. L-Phenylalanine + H2O + NAD+ <=> Phenylpyruvate + Ammonia + NADH + H+ (R00688, EC 1.4.1.20). Catalysed by phenylalanine dehydrogenase: IM538_12510.
- 2-Phenylacetamide <=> Phenylacetic acid. 2-Phenylacetamide + H2O <=> Phenylacetic acid + Ammonia (R02540, EC 3.5.1.4). Catalysed by amidase: IM538_08740, IM538_12620, IM538_19525, IM538_22015.
- L-Phenylalanine <=> 2-Phenylacetamide. L-Phenylalanine + Oxygen <=> 2-Phenylacetamide + CO2 (R00698, EC 1.11.1.21). Catalysed by catalase-peroxidase: katG (IM538_14590).
- L-Tyrosine <=> 3-(4-Hydroxyphenyl)pyruvate. L-Tyrosine + H2O + NAD+ <=> 3-(4-Hydroxyphenyl)pyruvate + Ammonia + NADH + H+ (R09830, EC 1.4.1.20). Catalysed by phenylalanine dehydrogenase: IM538_12510.
- 4-Hydroxyphenylacetate <=> 3,4-Dihydroxyphenylacetate. 4-Hydroxyphenylacetate + Oxygen + NADH + H+ <=> 3,4-Dihydroxyphenylacetate + NAD+ + H2O (R02698, EC 1.14.14.9). Catalysed by 4-hydroxyphenylacetate 3-monooxygenase: hpaB (IM538_04930).
- 4-Coumaryl alcohol <=> p-Hydroxyphenyl lignin (R04007, EC 1.11.1.21). Catalysed by catalase-peroxidase: katG.
- Coniferyl alcohol <=> Guaiacyl lignin (R02596, EC 1.11.1.21). Catalysed by catalase-peroxidase: katG.
- Sinapyl alcohol <=> Syringyl lignin (R03919, EC 1.11.1.21). Catalysed by catalase-peroxidase: katG.
- Itaconate <=> Itaconyl-CoA. ATP + Itaconate + CoA <=> ADP + Orthophosphate + Itaconyl-CoA (R02404, EC 6.2.1.5). Catalysed by succinyl-CoA synthetase alpha subunit: sucD; succinyl-CoA synthetase beta subunit: sucC.
- Glycerone phosphate <=> Methylglyoxal. Glycerone phosphate <=> Methylglyoxal + Orthophosphate (R01016, EC 4.2.3.3). Catalysed by methylglyoxal synthase: IM538_15635.
- GTP <=> Guanosine 3'-diphosphate 5'-triphosphate. ATP + GTP <=> AMP + Guanosine 3'-diphosphate 5'-triphosphate (R00429, EC 2.7.6.5). Catalysed by GTP diphosphokinase / guanosine-3',5'-bis(diphosphate) 3'-diphosphatase: IM538_17855; GTP pyrophosphokinase: IM538_05520.
- Guanosine 3',5'-bis(diphosphate) <=> GDP. Guanosine 3',5'-bis(diphosphate) + H2O <=> GDP + Diphosphate (R00336, EC 3.1.7.2). Catalysed by GTP diphosphokinase / guanosine-3',5'-bis(diphosphate) 3'-diphosphatase: IM538_17855.
- GDP <=> GTP. GTP + Pyruvate <=> GDP + Phosphoenolpyruvate (R00430, EC 2.7.1.40). Catalysed by pyruvate kinase: pyk.
- Guanosine <=> Guanine. Guanosine + H2O <=> Guanine + D-Ribose (R01677, EC 3.2.2.1). Catalysed by purine nucleosidase: IM538_06475.
- Guanine <=> GMP. GMP + Diphosphate <=> Guanine + 5-Phospho-alpha-D-ribose 1-diphosphate (R01229, EC 2.4.2.22, 2.4.2.8). Catalysed by hypoxanthine phosphoribosyltransferase: hpt (IM538_00415); xanthine phosphoribosyltransferase: IM538_02430.
- Xanthosine <=> Xanthine. Xanthosine + H2O <=> Xanthine + D-Ribose (R02143, EC 3.2.2.1). Catalysed by purine nucleosidase: IM538_06475.
- Xanthine <=> Xanthosine 5'-phosphate. Xanthosine 5'-phosphate + Diphosphate <=> Xanthine + 5-Phospho-alpha-D-ribose 1-diphosphate (R02142, EC 2.4.2.22, 2.4.2.8). Catalysed by hypoxanthine phosphoribosyltransferase: hpt; xanthine phosphoribosyltransferase: IM538_02430.
- Xanthosine <=> Xanthine. Xanthosine + Orthophosphate <=> Xanthine + alpha-D-Ribose 1-phosphate (R02297, EC 2.4.2.1). Catalysed by purine-nucleoside phosphorylase: IM538_16170; purine-nucleoside phosphorylase: deoD.
- dGTP <=> dGMP. dGTP + H2O <=> dGMP + Diphosphate (R01855, EC 3.6.1.-). Catalysed by XTP/dITP diphosphohydrolase: IM538_18255.
- Deoxyguanosine <=> dGMP. ATP + Deoxyguanosine <=> ADP + dGMP (R01967, EC 2.7.1.113). Catalysed by deoxyguanosine kinase: IM538_00115.
- Deoxyguanosine <=> dGMP. dGMP + H2O <=> Deoxyguanosine + Orthophosphate (R01968, EC 3.1.3.89). Catalysed by 5'-deoxynucleotidase: yfbR (IM538_12065).
- Deoxyguanosine <=> Guanine. Deoxyguanosine + Orthophosphate <=> Guanine + 2-Deoxy-D-ribose 1-phosphate (R01969, EC 2.4.2.1). Catalysed by purine-nucleoside phosphorylase: IM538_16170; purine-nucleoside phosphorylase: deoD.
- Dihydrofolate <=> Folate. Dihydrofolate + NAD+ <=> Folate + NADH + H+ (R02235, EC 1.5.1.3). Catalysed by dihydrofolate reductase: IM538_15105.
- Folate <=> Tetrahydrofolate. Tetrahydrofolate + 2 NAD+ <=> Folate + 2 NADH + 2 H+ (R00937, EC 1.5.1.3). Catalysed by dihydrofolate reductase: IM538_15105.
- Folinic acid <=> 5,10-Methenyltetrahydrofolate. ATP + Folinic acid + H+ <=> ADP + Orthophosphate + 5,10-Methenyltetrahydrofolate (R02301, EC 6.3.3.2). Catalysed by 5-formyltetrahydrofolate cyclo-ligase: IM538_17190.
- Tetrahydrofolate <=> 10-Formyltetrahydrofolate. L-Methionyl-tRNA + 10-Formyltetrahydrofolate <=> Tetrahydrofolate + N-Formylmethionyl-tRNA (R03940, EC 2.1.2.9). Catalysed by methionyl-tRNA formyltransferase: IM538_10585.
- Tetrahydrofolate <=> 5,10-Methenyltetrahydrofolate. 5'-Phosphoribosylglycinamide + 5,10-Methenyltetrahydrofolate + H2O <=> 5'-Phosphoribosyl-N-formylglycinamide + Tetrahydrofolate (R04326, EC 2.1.2.2). Catalysed by phosphoribosylglycinamide formyltransferase 1: purN.
- Folate <=> Tetrahydrofolate. Tetrahydrofolate + 2 NADP+ <=> Folate + 2 NADPH + 2 H+ (R00940, EC 1.5.1.3). Catalysed by dihydrofolate reductase: IM538_15105.
- Dihydrofolate <=> Folate. Dihydrofolate + NADP+ <=> Folate + NADPH + H+ (R02236, EC 1.5.1.3). Catalysed by dihydrofolate reductase: IM538_15105.
- L-Methionine <=> Methanethiol. O-Acetyl-L-homoserine + Methanethiol <=> L-Methionine + Acetate (R00651, EC 2.5.1.49). Catalysed by O-acetylhomoserine (thiol)-lyase: IM538_20375.
